Parageobacillus thermoglucosidasius NCIMB 11955 genome-scale model (HaijiaoShi/BIM): 00630 - Glyoxylate and dicarboxylate metabolism
Organism: Parageobacillus thermoglucosidasius
33 reactions and 53 genes.

- 2 H2O2 → 2 H2O + Oxygen in the cytosol. hydrogen-peroxide:hydrogen-peroxide oxidoreductase (EC 1.11.1.21, 1.11.1.6), encoded by G_RTMO03052 or G_RTMO04279 or G_RTMO03053.
- CoA + ATP + Acetate → Pyrophosphate + AMP + Acetyl-CoA in the cytosol. Acetate:CoA ligase (AMP-forming) (EC 6.2.1.1), encoded by G_RTMO00940 or G_RTMO01624 or G_RTMO02405 or G_RTMO02238.
- 2 Acetyl-CoA + H+ ⇌ CoA + Acetoacetyl-CoA in the cytosol. Acetyl-CoA:acetyl-CoA C-acetyltransferase (EC 2.3.1.9), encoded by G_RTMO01628 or G_RTMO00176.
- CoA + Citrate + H+ ⇌ H2O + Acetyl-CoA + Oxaloacetate in the cytosol. acetyl-CoA:oxaloacetate C-acetyltransferase (thioester-hydrolysing) (EC 2.3.3.16, 2.3.3.1, 2.3.3.3), encoded by G_RTMO02229.
- H2O + Acetyl-CoA + Glyoxylate → CoA + (S)-Malate + H+ in the cytosol. L-Malate glyoxylate-lyase (CoA-acetylating) (EC 2.3.3.9), encoded by G_RTMO01832.
- (S)-Malate + NAD+ ⇌ Oxaloacetate + NADH + H+ in the cytosol. (S)-malate:NAD+ oxidoreductase (EC 1.1.1.37, 1.1.1.299), encoded by G_RTMO02227.
- Butanoyl-CoA + Acetyl-CoA ⇌ CoA + 3-Oxohexanoyl-CoA in the cytosol. butanoyl-CoA:acetyl-CoA C-butanoyltransferase (EC 2.3.1.9, 2.3.1.16), encoded by G_RTMO02611 or G_RTMO00176 or G_RTMO02305 or G_RTMO01628 or G_RTMO03780.
- Ammonium + ATP + L-Glutamate → L-Glutamine + H+ + ADP + Orthophosphate in the cytosol. L-Glutamate:ammonia ligase (ADP-forming) (EC 6.3.1.2), encoded by G_RTMO04469.
- Isocitrate → Succinate + Glyoxylate in the cytosol. isocitrate glyoxylate-lyase (succinate-forming) (EC 4.1.3.1), encoded by G_RTMO04683.
- Glyoxylate + NADPH + H+ → Glycolate + NADP+ in the cytosol. glycolate:NADP+ oxidoreductase (EC 1.1.1.79), encoded by G_RTMO03094.
- Glycolate + Oxygen → H2O2 + Glyoxylate in the cytosol. glycolate:oxygen 2-oxidoreductase (EC 1.1.3.15), encoded by G_RTMO01311 or G_RTMO01312 or G_RTMO01833 or G_RTMO03633 or G_RTMO01835 or G_RTMO01582 or G_RTMO01834 or G_RTMO00577 or G_RTMO00578 or G_RTMO01583.
- NADH + Glyoxylate + H+ → Glycolate + NAD+ in the cytosol. Glycolate:NAD+ oxidoreductase (EC 1.1.1.79, 1.1.1.26, 1.1.1.29), encoded by G_RTMO03094.
- 2 Glyoxylate + H+ → CO2 + 2-Hydroxy-3-oxopropanoate in the cytosol. Glyoxalate carboligase (EC 4.1.1.47), encoded by G_RTMO06066.
- Hydroxypyruvate ⇌ 2-Hydroxy-3-oxopropanoate in the cytosol. hydroxypyruvate aldose-ketose-isomerase (EC 5.3.1.22), encoded by G_RTMO05994. NAME: hydroxypyruvate aldose-ketose-isomerase
- NADH + H+ + 2-Hydroxy-3-oxopropanoate → D-Glycerate + NAD+ in the cytosol. (R)-Glycerate:NAD+ oxidoreductase (EC 1.1.1.60), encoded by G_RTMO05995. NOTES: NADP+ (see R01747)
NAME: (R)-Glycerate:NAD+ oxidoreductase
- ATP + D-Glycerate → 3-Phospho-D-glycerate + ADP in the cytosol. ATP:(R)-glycerate 3-phosphotransferase (EC 2.7.1.31), encoded by G_RTMO02852 or G_RTMO00257.
- ATP + D-Glycerate → 2-Phospho-D-glycerate + ADP in the cytosol. ATP:(R)-glycerate 2-phosphotransferase (EC 2.7.1.31, 2.7.1.165), encoded by G_RTMO00724 or G_RTMO02852 or G_RTMO05107 or G_RTMO00257.
- Succinyl-CoA + 5 H+ → L-Methylmalonyl-CoA in the cytosol. (R)-Methylmalonyl-CoA CoA-carbonylmutase (EC 5.4.99.2), encoded by G_RTMO04208 or G_RTMO03806 or G_RTMO01135.
- (S)-2-Methyl-3-oxopropanoyl-CoA + 4 H+ ⇌ L-Methylmalonyl-CoA in the cytosol. Methylmalonyl-CoA epimerase (EC 5.1.99.1), encoded by G_RTMO01130.
- CoA + 2-Methylacetoacetyl-CoA → Acetyl-CoA + Propanoyl-CoA in the cytosol. acetyl-CoA:propanoyl-CoA 2-C-acetyltransferase (EC 2.3.1.9, 2.3.1.16), encoded by G_RTMO00176 or G_RTMO02611 or G_RTMO02305 or G_RTMO03780 or G_RTMO01628.
- ATP + HCO3- + Propanoyl-CoA → (S)-2-Methyl-3-oxopropanoyl-CoA + H+ + ADP + Orthophosphate in the cytosol. propanoyl-CoA:carbon-dioxide ligase (ADP-forming) (EC 6.4.1.3), encoded by G_RTMO03335 or G_RTMO03340.
- H2O + 10-Formyltetrahydrofolate → Formate + H+ + Tetrahydrofolate in the cytosol. 10-Formyltetrahydrofolate amidohydrolase (EC 3.5.1.10), encoded by G_RTMO02325.
- NAD+ + Formate → CO2 + NADH in the cytosol. formate:NAD+ oxidoreductase (EC 1.17.1.9), encoded by G_RTMO00678.
- L-Serine + Tetrahydrofolate ⇌ H2O + 5,10-Methylenetetrahydrofolate + Glycine in the cytosol. 5,10-Methylenetetrahydrofolate:glycine hydroxymethyltransferase (EC 2.1.2.1), encoded by G_RTMO1234.
- NAD+ + Glycine + Tetrahydrofolate → Ammonium + CO2 + 5,10-Methylenetetrahydrofolate + NADH in the cytosol. glycine synthase (EC 1.4.4.2, 1.8.1.4, 2.1.2.10), encoded by G_RTMO00135 or G_RTMO01152 or G_RTMO00827 or G_RTMO00049 or G_RTMO00047 or G_RTMO00046.
- Propanoate + ATP + 2 H+ → Propionyladenylate + Pyrophosphate in the cytosol. ATP:propanoate adenylyltransferase (EC 6.2.1.1, 6.2.1.17), encoded by G_RTMO00940 or G_RTMO01624 or G_RTMO02405 or G_RTMO02238.
- Propionyladenylate + CoA → AMP + H+ + Propanoyl-CoA in the cytosol. Propionyladenylate:CoA propionyltransferase (EC 6.2.1.1, 6.2.1.17), encoded by G_RTMO02238 or G_RTMO00940 or G_RTMO02405 or G_RTMO01624.
- Hydroxypyruvate + NADH + H+ → D-Glycerate + NAD+ in the cytosol. D-Glycerate:NAD+ 2-oxidoreductase (EC 1.1.1.29, 1.1.1.81), encoded by G_RTMO03094.
- Hydroxypyruvate + NADPH + H+ → D-Glycerate + NADP+ in the cytosol. D-Glycerate:NADP+ 2-oxidoreductase (EC 1.1.1.81), encoded by G_RTMO03094.
- Isocitrate ⇌ H2O + cis-Aconitate in the cytosol. isocitrate hydro-lyase (cis-aconitate-forming) (EC 4.2.1.3), encoded by G_RTMO03752.
- H2O + cis-Aconitate ⇌ Citrate in the cytosol. citrate hydro-lyase (cis-aconitate-forming) (EC 4.2.1.3), encoded by G_RTMO03752.
- Methylglyoxal + NADH + H+ → NAD+ + L-Lactaldehyde in the cytosol. (S)-lactaldehyde:NADP+ oxidoreductase (EC 1.1.1.79, 1.1.1.78), encoded by G_RTMO05979.
- H2O + Glycolaldehyde + NAD+ → Glycolate + NADH + 2 H+ in the cytosol. Glycolaldehyde dehydrogenase (EC 1.2.1.21), encoded by G_RTMO06065.

Genes: G_RTMO03052, G_RTMO04279, G_RTMO03053, G_RTMO00940, G_RTMO01624, G_RTMO02405, G_RTMO02238, G_RTMO01628, G_RTMO00176, G_RTMO04469, G_RTMO02227, G_RTMO02229, G_RTMO03094, G_RTMO01832, G_RTMO01311, G_RTMO01312, G_RTMO01833, G_RTMO03633, G_RTMO01835, G_RTMO01582, G_RTMO01834, G_RTMO00577, G_RTMO00578, G_RTMO01583, G_RTMO04683, G_RTMO00678, G_RTMO04208, G_RTMO03806, G_RTMO01135, G_RTMO02611, G_RTMO02305, G_RTMO03780, G_RTMO02325, G_RTMO1234, G_RTMO00135, G_RTMO01152, G_RTMO00827, G_RTMO00049, G_RTMO00047, G_RTMO00046, G_RTMO03752, G_RTMO02852, G_RTMO00257, G_RTMO03335, G_RTMO03340, G_RTMO01130, G_RTMO00724, G_RTMO05107, G_RTMO05979, G_RTMO05994, G_RTMO05995, G_RTMO06065, G_RTMO06066